AGORA 1.03 Clostridium sporogenes ATCC 15579: Sulfur metabolism
Organism: Clostridium sporogenes ATCC 15579
3 reactions and 3 genes.

reaction | equation | compartment | EC | gene rule | PMID
AMP,sulfite:(FAD) oxidoreductase | AMP + FAD + 2 H+ + Sulfite <=> 5-adenylyl sulfate(2-) + FADH2 | cytosol | - | - | -
sulfite reductase (NADPH2) | 5 H+ + 3 NADPH + Sulfite => 3 H2O + Hydrogen sulfide + 3 NADP+ | cytosol | - | - | -
Thioredoxin reductase (EC 1.8.1.9) | H+ + NADPH + Oxidized thioredoxin <=> NADP+ + Reduced thioredoxin | cytosol | - | 6666666.58973.peg.118 or 6666666.58973.peg.3655 or 6666666.58973.peg.3649 | -